A KEGG organism pathway
Organism: Halomonas sp. BDJS001 (Prokaryotes > Bacteria > other Gammaproteobacteria > Halomonas)
The steps and any description are KEGG's general ones. This genome's genes are matched to them by orthology.

[Reaction sequence 1]
1. L-Glutamate => N-Acetyl-L-glutamate. Acetyl-CoA + L-Glutamate <=> CoA + N-Acetyl-L-glutamate (R00259, EC 2.3.1.1). Catalysed by amino-acid N-acetyltransferase: argA (OM794_03920); N-acetylglutamate synthase: OM794_14830.
2. N-Acetyl-L-glutamate => N-Acetyl-L-glutamate 5-phosphate. ATP + N-Acetyl-L-glutamate <=> ADP + N-Acetyl-L-glutamate 5-phosphate (R02649, EC 2.7.2.8). Catalysed by acetylglutamate kinase: argB (OM794_02580).
3. N-Acetyl-L-glutamate 5-phosphate => N-Acetyl-L-glutamate 5-semialdehyde. N-Acetyl-L-glutamate 5-semialdehyde + Orthophosphate + NADP+ <=> N-Acetyl-L-glutamate 5-phosphate + NADPH + H+ (R03443, EC 1.2.1.38). Catalysed by N-acetyl-gamma-glutamyl-phosphate reductase: argC (OM794_23120).
4. N-Acetyl-L-glutamate 5-semialdehyde => N-Acetylornithine. N-Acetylornithine + 2-Oxoglutarate <=> N-Acetyl-L-glutamate 5-semialdehyde + L-Glutamate (R02283, EC 2.6.1.11). Catalysed by acetylornithine/N-succinyldiaminopimelate aminotransferase: OM794_15470.
5. N-Acetylornithine => L-Ornithine. N-Acetylornithine + H2O <=> Acetate + L-Ornithine (R00669, EC 3.5.1.16). Catalysed by acetylornithine deacetylase: argE (OM794_01210), argE (OM794_20220), argE (OM794_21770).

[Reaction sequence 2 (genes listed for only part of it)]
1. L-Glutamate => N-Acetyl-L-glutamate. Reaction R00259 (argA, OM794_14830), as in step 1 of reaction sequence 1.
2. N-Acetyl-L-glutamate => N-Acetyl-L-glutamate 5-phosphate. Reaction R02649 (argB), as in step 2 of reaction sequence 1.
3. N-Acetyl-L-glutamate 5-phosphate => N-Acetyl-L-glutamate 5-semialdehyde. Reaction R03443 (argC), as in step 3 of reaction sequence 1.
4. N-Acetyl-L-glutamate 5-semialdehyde => N-Acetylornithine. Reaction R02283 (OM794_15470), as in step 4 of reaction sequence 1.
5. N-Acetylornithine + Carbamoyl phosphate => N-Acetyl-L-citrulline. Reaction R07245. No gene is listed for this step.
6. N-Acetyl-L-citrulline => L-Citrulline. N-Acetyl-L-citrulline + H2O <=> Acetate + L-Citrulline (R09107, EC 3.5.1.16). Catalysed by acetylornithine deacetylase: argE.
7. L-Citrulline + L-Aspartate => N-(L-Arginino)succinate. ATP + L-Citrulline + L-Aspartate <=> AMP + Diphosphate + N-(L-Arginino)succinate (R01954, EC 6.3.4.5). Catalysed by argininosuccinate synthase: OM794_09675.
8. N-(L-Arginino)succinate => L-Arginine + Fumarate. Reaction R01086. No gene is listed for this step.

[Reaction sequence 3 (genes listed for only part of it)]
1. Ammonia => L-Glutamine. ATP + L-Glutamate + Ammonia <=> ADP + Orthophosphate + L-Glutamine (R00253, EC 6.3.1.2). Catalysed by glutamine synthetase: glnA (OM794_01100), OM794_19510.
2. L-Glutamine => Carbamoyl phosphate. 2 ATP + L-Glutamine + HCO3- + H2O <=> 2 ADP + Orthophosphate + L-Glutamate + Carbamoyl phosphate (R00575, EC 6.3.5.5). Catalysed by carbamoyl-phosphate synthase large subunit: carB (OM794_01865); carbamoyl-phosphate synthase small subunit: carA (OM794_01860).
3. Carbamoyl phosphate => L-Citrulline. Carbamoyl phosphate + L-Ornithine <=> Orthophosphate + L-Citrulline (R01398, EC 2.1.3.3). Catalysed by ornithine carbamoyltransferase: argF (OM794_13800).
4. L-Citrulline => N-(L-Arginino)succinate. Reaction R01954 (OM794_09675), as in step 7 of reaction sequence 2.
5. N-(L-Arginino)succinate => L-Arginine. Reaction R01086. No gene is listed for this step.
6. L-Arginine => CO2 + Ammonia. Reaction R13308. No gene is listed for this step.

[Further reactions]
  L-Glutamate <=> Ammonia. L-Glutamate + NAD+ + H2O <=> 2-Oxoglutarate + Ammonia + NADH + H+ (R00243, EC 1.4.1.2). Catalysed by glutamate dehydrogenase: OM794_06340.
  L-Glutamate <=> Ammonia. L-Glutamate + NADP+ + H2O <=> 2-Oxoglutarate + Ammonia + NADPH + H+ (R00248, EC 1.4.1.4). Catalysed by glutamate dehydrogenase (NADP+): gdhA (OM794_20605).
  L-Glutamine => Ammonia. L-Glutamine + H2O <=> L-Glutamate + Ammonia (R00256, EC 3.5.1.2, 6.3.5.5). Catalysed by glutaminase: OM794_12715; carbamoyl-phosphate synthase large subunit: carB; carbamoyl-phosphate synthase small subunit: carA.
  Urea <=> Urea-1-carboxylate. ATP + Urea + HCO3- <=> ADP + Orthophosphate + Urea-1-carboxylate (R00774, EC 6.3.4.6). Catalysed by urea/guanidine carboxylase: uca (OM794_07980).
  Urea-1-carboxylate => CO2. Urea-1-carboxylate + H2O <=> 2 CO2 + 2 Ammonia (R00005, EC 3.5.1.54). Catalysed by allophanate hydrolase: atzF (OM794_07940).
  Urea => Ammonia + HCO3-. Urea + 2 H2O <=> HCO3- + 2 Ammonia (R13420, EC 3.5.1.5). Catalysed by urease subunit alpha: ureC (OM794_21185); urease subunit beta: OM794_21190; urease subunit gamma: OM794_21195.
  2-Oxoglutarate => L-Glutamate. L-Alanine + 2-Oxoglutarate <=> Pyruvate + L-Glutamate (R00258, EC 2.6.1.2). Catalysed by alanine-synthesizing transaminase: OM794_06390.
  2-Oxoglutarate => L-Glutamate. L-Aspartate + 2-Oxoglutarate <=> Oxaloacetate + L-Glutamate (R00355, EC 2.6.1.1). Catalysed by aspartate aminotransferase: OM794_12135.

This pathway is Arginine biosynthesis - Halomonas sp. BDJS001.
KEGG pathway habd00220
Class: Metabolism > Amino acid metabolism

[Modules complete in this genome]
  Ornithine biosynthesis, glutamate => ornithine (M00028)
